NL_bin_10_pep (JianfengLiu1/Biohydrogen_GEMs_iMeta): Glyoxylate Metabolism
Organism: an organism or community that the file does not name
3 reactions and 1 gene.
The model file names no subsystems; reactions are grouped by the subsystem or pathway that their identifiers have in BiGG, VMH, KEGG or MetaCyc, so a group may be only a fragment of its pathway.

1. Glycolate dehydrogenase (NAD) (GLYCLTDx), EC 1.1.1.26, 1.1.1.29, 1.1.1.79
   Glyoxylate + H+ + NADH → Glycolate + NAD+  (cytosol)
   Genes: NL_bin_10_GM000058

2. Glycolate dehydrogenase (NADP) (GLYCLTDy), EC 1.1.1.79
   Glyoxylate + H+ + NADPH → Glycolate + NADP+  (cytosol)
   Genes: NL_bin_10_GM000058

3. OXACOAL, EC 6.2.1.8
   ATP + CoA + Oxalate ⇌ AMP + Oxalyl-CoA + Diphosphate  (cytosol)